One subsystem of AGORA2 Bifidobacterium bifidum ATCC 29521, a genome-scale metabolic model of Bifidobacterium bifidum ATCC 29521, version 2.01: 21 reactions and 13 genes.

1. 4-amino-4-deoxychorismate synthase, EC 2.6.1.85
   chorismate + L-glutamine → 4-amino-4-deoxychorismate + L-glutamate  (cytosol)
   Genes: BBBF_RS00460 or BBBF_RS03535

2. 4-aminobenzoate synthase, EC 4.1.3.38
   4-amino-4-deoxychorismate → 4-Aminobenzoate + H+ + Pyruvate  (cytosol)
   Genes: BBBF_RS03540

3. dihydropteroate synthase, EC 2.5.1.15
   2-Amino-4-hydroxy-6-hydroxymethyl-7,8-dihydropteridine + 4-Aminobenzoate → Dihydropteroate + H2O  (cytosol)
   Genes: folP [BBBF_RS07180]

4. dihydrofolate synthase, EC 6.3.2.12
   ATP + Dihydropteroate + L-glutamate → ADP + 7,8-Dihydrofolate + H+ + phosphate  (cytosol)
   Genes: BBBF_RS02855 and BBBF_RS02855

5. dihydrofolate reductase, EC 1.5.1.3
   7,8-Dihydrofolate + NADP+ ⇌ Folate + NADPH  (cytosol)
   Genes: BBBF_RS07355

6. Dihydrofolate Reductase, EC 1.5.1.3
   7,8-Dihydrofolate + H+ + NADPH ⇌ NADP+ + 5,6,7,8-Tetrahydrofolate  (cytosol)
   Genes: BBBF_RS07355

7. TetrahydrofolateL-glutamate gamma-ligase (ADP-forming), EC 6.3.2.17
   ATP + L-glutamate + 5,6,7,8-Tetrahydrofolate → ADP + H+ + phosphate + Tetrahydrofolyl-[Glu](2)  (cytosol)
   Genes: BBBF_RS02855 and BBBF_RS02855

8. Formate-Tetrahydrofolate Ligase, EC 6.3.2.17
   ATP + Formate + 5,6,7,8-Tetrahydrofolate → 10-Formyltetrahydrofolate + ADP + phosphate  (cytosol)
   Genes: BBBF_RS01005

9. Folylpolyglutamate Synthetase (10Fthf), EC 6.3.2.17
   10-Formyltetrahydrofolate + ATP + 4 L-glutamate → 10-formyltetrahydrofolate-[Glu](5) + ADP + 3 H2O + H+ + phosphate  (cytosol)
   Genes: BBBF_RS02855 and BBBF_RS02855

10. Methenyltetrahydrofolate Cyclohydrolase, EC 3.5.4.9
   H2O + 5,10-Methenyltetrahydrofolate ⇌ 10-Formyltetrahydrofolate + H+  (cytosol)
   Genes: BBBF_RS01005 or (BBBF_RS03695 and BBBF_RS03695)

11. dihydropteroate synthase, EC 2.5.1.15
   2-Amino-4-hydroxy-6-hydroxymethyl-7,8-dihydropteridine diphosphate + 4-Aminobenzoate → Dihydropteroate + Diphosphate  (cytosol)
   Genes: folP [BBBF_RS07180]

12. alkaline phosphatase (Dihydroneopterin), EC 3.1.3.1
   7,8-dihydroneopterin 3-triphosphate(4-) + 3 H2O → Dihydroneopterin + 2 H+ + 3 phosphate  (cytosol)
   Genes: phoA [BBBF_RS08960]

13. dihydroneopterin aldolase, EC 4.1.2.25
   Dihydroneopterin → 2-Amino-4-hydroxy-6-hydroxymethyl-7,8-dihydropteridine + glycolaldehyde  (cytosol)
   Genes: folK [BBBF_RS07175]

14. 2-amino-4-hydroxy-6-hydroxymethyldihydropteridine diphosphokinase, EC 2.7.6.3
   2-Amino-4-hydroxy-6-hydroxymethyl-7,8-dihydropteridine + ATP → 2-Amino-4-hydroxy-6-hydroxymethyl-7,8-dihydropteridine diphosphate + AMP + H+  (cytosol)
   Genes: folK [BBBF_RS07175]

15. 5-Formethyltetrahydrofolate Cyclo-Ligase, EC 6.3.3.2
   5-formyltetrahydrofolate(2-) + ATP → ADP + 5,10-Methenyltetrahydrofolate + phosphate  (cytosol)
   Genes: BBBF_RS07920

16. Methylenetetrahydrofolate Dehydrogenase (NADP), EC 1.5.1.5
   5,10-Methylenetetrahydrofolate + NADP+ ⇌ 5,10-Methenyltetrahydrofolate + NADPH  (cytosol)
   Genes: BBBF_RS03695 and BBBF_RS03695

17. methylenetetrahydrofolate reductase NADPH2, EC 1.5.1.20
   5-Methyltetrahydrofolate + NADP+ ⇌ 2 H+ + 5,10-Methylenetetrahydrofolate + NADPH  (cytosol)
   Genes: metF [BBBF_RS04645]

18. GTP 7, 8-8, 9-Dihydrolase, EC 3.5.4.16
   GTP + H2O → Formamidopyrimidine nucleoside triphosphate  (cytosol)
   Genes: folE [BBBF_RS07185]

19. Formamidopyrimidine Nucleoside Triphosphate 7, 8-8, 9-Dihydrolase, EC 3.5.4.16
   Formamidopyrimidine nucleoside triphosphate + H2O → 2,5-Diaminopyrimidine nucleoside triphosphate + Formate + H+  (cytosol)
   Genes: folE [BBBF_RS07185]

20. GTP 7, 8-8, 9-Dihydrolase, EC 3.5.4.16
   2,5-Diaminopyrimidine nucleoside triphosphate → 2,5-Diamino-6-(5-triphosphoryl-3,4-trihydroxy-2-oxopentyl)- amino-4-oxopyrimidine  (cytosol)
   Genes: folE [BBBF_RS07185]

21. 2-Amino-4-Hydroxy-6- (Erythro-1, 2, 3-Trihydroxypropyl) Dihydropteridine Triphosphate 7, 8-8, 9-Dihydrolase, EC 3.5.4.16
   7,8-dihydroneopterin 3-triphosphate(4-) + H2O → 2,5-Diamino-6-(5-triphosphoryl-3,4-trihydroxy-2-oxopentyl)- amino-4-oxopyrimidine  (cytosol)
   Genes: folE [BBBF_RS07185]

Subsystem: Folate metabolism